Path2Models BMID000000141940: Tetracycline biosynthesis
Organism: Clostridium botulinum A str. ATCC 3502
1 reaction and 4 genes.
The model assigns no subsystems; reactions are grouped by the KEGG pathway of their KEGG reaction, so a group may be only a fragment of its pathway. Arrows are two-way because the pipeline did not curate directions.

- H(+) + malonyl-CoA(5-) + ADP + phosphate ⇌ acetyl-CoA(4-) + ATP + bicarbonate in the intracellular. Acetyl-CoA:carbon-dioxide ligase (ADP-forming) (EC 6.4.1.2), encoded by CBO_RS17865 or accD or CBO_RS17875 or accB.